AGORA2 Bacteroides sp 2 1 33B: Tyrosine metabolism
Organism: Bacteroides sp 2 1 33B
4 reactions and 9 genes.

1. Arogenate dehydrogenase (NAD+) (L_AROND), EC 1.3.1.43
   L-Arogenate + NAD+ ⇌ CO2 + NADH + L-tyrosine  (cytosol)
   Genes: 469589.3.110_24.peg
   MetaNetX MNXR7251

2. Tyrosine Transaminase (TYRTA), EC 2.6.1.1, 2.6.1.5, 2.6.1.57, 2.6.1.9
   2-Oxoglutarate + L-tyrosine ⇌ 3-(4-hydroxyphenyl)pyruvate + L-glutamate  (cytosol)
   Genes: 469589.3.112_16_21.peg or 469589.3.112_16_21.peg or 469589.3.1235_17.peg or 469589.3.1271_21.peg or 469589.3.1909_21.peg or 469589.3.2593_21.peg or 469589.3.301_21.peg or 469589.3.566_20.peg
   KEGG R00734; MetaNetX MNXR105000

3. prephenate dehydrogenase (PPND), EC 1.3.1.12
   NAD+ + Prephenate → 3-(4-hydroxyphenyl)pyruvate + CO2 + NADH  (cytosol)
   Genes: 469589.3.110_24.peg
   MetaNetX MNXR4402

4. PrephenateNADP+ oxidoreductase(decarboxylating) (PPND2), EC 1.3.1.13
   NADP+ + Prephenate → 3-(4-hydroxyphenyl)pyruvate + CO2 + NADPH  (cytosol)
   Genes: 469589.3.peg.110
   MetaNetX MNXR4403